Pantothenate and CoA biosynthesis in an organism or community that the file does not name
Subsystem of 1496.2549.PATRIC.KEGGprot.bhi (csbl/cdifficile_diet_interactions), a genome-scale metabolic model of an organism or community that the file does not name. It holds 14 reactions and 13 genes.
The model file names no subsystems; reactions are grouped by the subsystem or pathway that their identifiers have in BiGG, VMH, KEGG or MetaCyc, so a group may be only a fragment of its pathway.
Gene identifiers with a prefix, such as cdc:CD196_3256, appear to be sequence matches in KEGG and can belong to other species.

- apo-ACP + CoA ⇌ Adenosine 3-5-bisphosphate + ACP in the cytosol. CoA:apo-[acyl-carrier-protein] pantetheinephosphotransferase (EC 2.7.8.-, 2.7.8.7), encoded by cdc:CD196_3256 or ahg:AHOG_18560.
- NADP + Pantoate ⇌ 2-Dehydropantoate + NADPH + H+ in the cytosol. (R)-Pantoate:NADP+ 2-oxidoreductase (EC 1.1.1.169), encoded by cdc:CD196_0201.
- 3-Methyl-2-oxobutanoate + 5-10-Methylenetetrahydrofolate + H2O ⇌ Tetrahydrofolate + 2-Dehydropantoate in the cytosol. 3-CH3-2-OXOBUTANOATE-OH-CH3-XFER-RXN (EC 2.1.2.11), encoded by cdc:CD196_1385.
- 2 Pyruvate + H+ → ALCTT + CO2 in the cytosol. Acetolactate Synthase (EC 2.2.1.6), encoded by cdc:CD196_1437.
- NADPH + H+ + ALCTT ⇌ NADP + 2,3-Dihydroxy-isovalerate in the cytosol. 2,3-Dihydroxy-3-Methylbutanoate:Nadp+ Oxidoreductase (Isomerizing) (EC 1.1.1.86), encoded by cdc:CD196_1436.
- 2,3-Dihydroxy-isovalerate → H2O + 3-Methyl-2-oxobutanoate in the cytosol. 2,3-Dihydroxy-3-methylbutanoate hydro-lyase (EC 4.2.1.9), encoded by cdc:CD196_1884.
- Pantetheine + ATP ⇌ Phosphopantetheine + ADP + H+ in the cytosol. ATP:pantothenate 4'-phosphotransferase (EC 2.7.1.33, 2.7.1.34), encoded by cdc:CD196_3346.
- ATP + Phosphopantetheine → PPi + Dephospho-CoA in the cytosol. Pantetheine-Phosphate Adenylyltransferase (EC 2.7.7.3), encoded by cdf:CD630_25580.
- Dephospho-CoA + ATP → ADP + CoA + H+ in the cytosol. Dephospho-Coa Kinase (EC 2.7.1.24), encoded by acry:AC20117_18105 or cdc:CD196_0987.
- N-Pantothenoylcysteine + ATP ⇌ (R)-4'-Phosphopantothenoyl-L-cysteine + ADP + H+ in the cytosol. ATP:pantothenate 4'-phosphotransferase (EC 2.7.1.33), encoded by cdc:CD196_3346.
- (R)-4'-Phosphopantothenoyl-L-cysteine + H+ → CO2 + Phosphopantetheine in the cytosol. N-[(R)-4'-Phosphopantothenoyl]-L-cysteine carboxy-lyase (EC 4.1.1.36), encoded by gac:GACE_1883 or cdc:CD196_2426.
- PAN [extracellular] + H2O [cytosol] + ATP [cytosol] → ADP [cytosol] + Phosphate [cytosol] + H+ [cytosol] + PAN [cytosol]. ATP:pantothenate 4-phosphotransferase, no gene assigned.
- ATP + PAN ⇌ 4-phosphopantothenate + ADP + H+ in the cytosol. ATP:pantothenate 4'-phosphotransferase (EC 2.7.1.33), encoded by cdc:CD196_3346.
- 4-phosphopantothenate + CTP + L-Cysteine → PPi + CMP + 2 H+ + (R)-4'-Phosphopantothenoyl-L-cysteine in the cytosol. (R)-4'-Phosphopantothenate:L-Cysteine Ligase (EC 6.3.2.5), encoded by gac:GACE_1883 or cdc:CD196_2426.